Benzoate degradation - Streptococcus salivarius NCTC 8618
KEGG pathway strs00362
Organism: Streptococcus salivarius NCTC 8618 (Prokaryotes > Bacteria > Bacilli > Streptococcus)
Derived from the reference map by orthology, which does not show that the pathway is active here.
Class: Metabolism > Xenobiotics biodegradation and metabolism

[Reactions]
* 2-Oxo-2,3-dihydrofuran-5-acetate => 3-Oxoadipate. 2-Oxo-2,3-dihydrofuran-5-acetate + H2O <=> 3-Oxoadipate (R02991, EC 3.1.1.24). Catalysed by 3-oxoadipate enol-lactonase: SSAL8618_02930.
* Catechol => 2-Hydroxymuconate semialdehyde. Catechol + Oxygen <=> 2-Hydroxymuconate semialdehyde (R00816, EC 1.13.11.2). Catalysed by catechol 2,3-dioxygenase: SSAL8618_06825.
* 2-Hydroxymuconate <=> gamma-Oxalocrotonate (R03966, EC 5.3.2.6). Catalysed by 4-oxalocrotonate tautomerase: SSAL8618_05070.
* 3-Sulfocatechol => 2-Hydroxymuconate. 3-Sulfocatechol + Oxygen + H2O <=> 2-Hydroxymuconate + Sulfite (R07795, EC 1.13.11.2). Catalysed by catechol 2,3-dioxygenase: SSAL8618_06825.
